Transport, Inner Membrane in Escherichia coli (genome 562.28729) (part 1 of 2)
Subsystem of BiGGr 562_28729, a genome-scale metabolic model of Escherichia coli (genome 562.28729). It holds 301 reactions and 270 genes.
The model file names no subsystems; reactions are grouped by the subsystem or pathway that their identifiers have in BiGG, VMH, KEGG or MetaCyc, so a group may be only a fragment of its pathway.

1. sucrose transport via PEP:Pyr  (periplasm)
   phosphonatoenolpyruvate [cytosol] + sucrose [periplasm] → pyruvate [cytosol] + sucrose 6(F)-phosphate(2-) [cytosol]
   Genes: BAIKNLFN_04750 and BAIKNLFN_04748 and BAIKNLFN_04749 and BAIKNLFN_04761

2. pyruvate reversible transport via proton symport (periplasm)
   hydron [periplasm] + pyruvate [periplasm] ⇌ hydron [cytosol] + pyruvate [cytosol]

3. 2-oxoglutarate reversible transport via symport (periplasm)
   2-oxoglutarate(2-) [periplasm] + hydron [periplasm] ⇌ 2-oxoglutarate(2-) [cytosol] + hydron [cytosol]
   Genes: BAIKNLFN_04915

4. L-tryptophan reversible transport via proton symport (periplasm)
   hydron [periplasm] + L-tryptophan zwitterion [periplasm] ⇌ hydron [cytosol] + L-tryptophan zwitterion [cytosol]
   Genes: BAIKNLFN_05577 or BAIKNLFN_00527 or BAIKNLFN_01570

5. L-tyrosine reversible transport via proton symport (periplasm)
   hydron [periplasm] + L-tyrosine [periplasm] ⇌ hydron [cytosol] + L-tyrosine [cytosol]
   Genes: BAIKNLFN_04084 or BAIKNLFN_01570

6. Xanthosine transport via proton symport (periplasm)
   hydron [periplasm] + xanthosine [periplasm] ⇌ hydron [cytosol] + xanthosine [cytosol]
   Genes: BAIKNLFN_04738

7. L-arabinose transport via proton symport (periplasm)
   aldehydo-L-arabinose [periplasm] + hydron [periplasm] ⇌ aldehydo-L-arabinose [cytosol] + hydron [cytosol]
   Genes: BAIKNLFN_05218

8. L-arabinose transport via proton antiport (periplasm)
   aldehydo-L-arabinose [cytosol] + hydron [periplasm] → aldehydo-L-arabinose [periplasm] + hydron [cytosol]
   Genes: BAIKNLFN_03388

9. L-arabinose transport via ABC system (periplasm), EC 3.6.3.17
   aldehydo-L-arabinose [periplasm] + ATP(4-) [cytosol] + water [cytosol] → ADP(3-) [cytosol] + aldehydo-L-arabinose [cytosol] + hydron [cytosol] + hydrogenphosphate [cytosol]
   Genes: BAIKNLFN_04076 and BAIKNLFN_04078 and BAIKNLFN_04077

10. adenine transport via proton symport (reversible) (periplasm)
   adenine [periplasm] + hydron [periplasm] ⇌ adenine [cytosol] + hydron [cytosol]
   Genes: BAIKNLFN_00454 or BAIKNLFN_00532 or BAIKNLFN_00481

11. allantoin transport in via proton symport (periplasm)
   1-(5-hydroxy-2-oxo-2,3-dihydroimidazol-4-yl)urea [periplasm] + hydron [periplasm] ⇌ 1-(5-hydroxy-2-oxo-2,3-dihydroimidazol-4-yl)urea [cytosol] + hydron [cytosol]
   Genes: BAIKNLFN_01997

12. L-asparagine reversible transport via proton symport (periplasm)
   L-asparagine [periplasm] + hydron [periplasm] ⇌ L-asparagine [cytosol] + hydron [cytosol]
   Genes: BAIKNLFN_03467

13. L-fucose transport via proton symport (periplasm)
   alpha-L-fucose [periplasm] + hydron [periplasm] ⇌ alpha-L-fucose [cytosol] + hydron [cytosol]
   Genes: BAIKNLFN_05172

14. D-galactarte transport via proton symport, reversible (periplasm)
   galactarate(2-) [periplasm] + hydron [periplasm] ⇌ galactarate(2-) [cytosol] + hydron [cytosol]
   Genes: BAIKNLFN_05160 or BAIKNLFN_05540

15. acetate reversible transport via proton symport (periplasm)
   acetate [periplasm] + hydron [periplasm] ⇌ acetate [cytosol] + hydron [cytosol]
   Genes: BAIKNLFN_01471

16. 2-dehydro-3-deoxy-D-gluconate transport via proton symport, reversible (periplasm)
   2-dehydro-3-deoxy-D-gluconate [periplasm] + hydron [periplasm] ⇌ 2-dehydro-3-deoxy-D-gluconate [cytosol] + hydron [cytosol]
   Genes: BAIKNLFN_00740

17. L-carnitine outward transport (H+ antiport)
   (R)-carnitine [periplasm] + hydron [periplasm] ⇌ (R)-carnitine [cytosol] + hydron [cytosol]
   Genes: BAIKNLFN_01073

18. D-carnitine outward transport (H+ antiport)
   (S)-carnitine [periplasm] + hydron [periplasm] ⇌ (S)-carnitine [cytosol] + hydron [cytosol]
   Genes: BAIKNLFN_01073

19. L-carnitine/D-carnitine antiporter (periplasm)
   (S)-carnitine [cytosol] + (R)-carnitine [periplasm] → (S)-carnitine [periplasm] + (R)-carnitine [cytosol]
   Genes: BAIKNLFN_01500

20. D-carnitine transport via ABC system (periplasm)
   ATP(4-) [cytosol] + (S)-carnitine [periplasm] + water [cytosol] → ADP(3-) [cytosol] + (S)-carnitine [cytosol] + hydron [cytosol] + hydrogenphosphate [cytosol]
   Genes: BAIKNLFN_05041 and BAIKNLFN_05039 and BAIKNLFN_05040

21. cronobetaine outward transport (H+ antiport)
   (E)-4-(trimethylammonio)but-2-enoate [periplasm] + hydron [periplasm] ⇌ (E)-4-(trimethylammonio)but-2-enoate [cytosol] + hydron [cytosol]
   Genes: BAIKNLFN_01073

22. phenylacetaldehyde reversible transport via proton symport (periplasm)
   hydron [periplasm] + phenylacetaldehyde [periplasm] ⇌ hydron [cytosol] + phenylacetaldehyde [cytosol]

23. L-lactate reversible transport via proton symport (periplasm)
   hydron [periplasm] + (S)-lactate [periplasm] ⇌ hydron [cytosol] + (S)-lactate [cytosol]
   Genes: BAIKNLFN_00405

24. Indole transport via proton symport, irreversible (periplasm)
   hydron [cytosol] + 3H-indole [cytosol] → hydron [periplasm] + 3H-indole [periplasm]
   Genes: BAIKNLFN_00057 and BAIKNLFN_00056 and BAIKNLFN_05447

25. succinate transport via proton symport (2 H) (periplasm)
   2 hydron [periplasm] + succinate(2-) [periplasm] → 2 hydron [cytosol] + succinate(2-) [cytosol]
   Genes: BAIKNLFN_00315 or BAIKNLFN_01471

26. L-proline reversible transport via proton symport (periplasm)
   hydron [periplasm] + L-proline [periplasm] ⇌ hydron [cytosol] + L-proline [cytosol]
   Genes: BAIKNLFN_01073 or BAIKNLFN_01890

27. D-glycerate transport via proton symport, reversible (periplasm)
   D-glycerate [periplasm] + hydron [periplasm] ⇌ D-glycerate [cytosol] + hydron [cytosol]
   Genes: BAIKNLFN_05540 or BAIKNLFN_05160

28. L-glutamate transport via proton symport, reversible (periplasm)
   L-glutamate(1-) [periplasm] + hydron [periplasm] ⇌ L-glutamate(1-) [cytosol] + hydron [cytosol]
   Genes: BAIKNLFN_01044

29. 4-aminobutyrate/glutamate antiport (periplasm)
   gamma-aminobutyric acid [cytosol] + L-glutamate(1-) [periplasm] ⇌ gamma-aminobutyric acid [periplasm] + L-glutamate(1-) [cytosol]
   Genes: BAIKNLFN_03428

30. 4-aminobutyrate transport in via proton symport (periplasm)
   gamma-aminobutyric acid [periplasm] + hydron [periplasm] → gamma-aminobutyric acid [cytosol] + hydron [cytosol]
   Genes: BAIKNLFN_05025

31. 3-hydroxycinnamic acid transport via proton symport, reversible (periplasm)
   trans-3-coumarate [periplasm] + hydron [periplasm] ⇌ trans-3-coumarate [cytosol] + hydron [cytosol]
   Genes: BAIKNLFN_01847

32. L-histidine reversible transport via proton symport (periplasm)
   hydron [periplasm] + L-histidine zwitterion [periplasm] ⇌ hydron [cytosol] + L-histidine zwitterion [cytosol]
   Genes: BAIKNLFN_01570

33. D-galacturonate transport via proton symport, reversible (periplasm)
   aldehydo-D-galacturonate [periplasm] + hydron [periplasm] ⇌ aldehydo-D-galacturonate [cytosol] + hydron [cytosol]
   Genes: BAIKNLFN_05506

34. D-gluconate transport via proton symport, reversible (periplasm)
   D-gluconate [periplasm] + hydron [periplasm] ⇌ D-gluconate [cytosol] + hydron [cytosol]
   Genes: BAIKNLFN_00218 or BAIKNLFN_00196

35. D-glucarate transport via proton symport, reversible (periplasm)
   D-glucarate(2-) [periplasm] + hydron [periplasm] ⇌ D-glucarate(2-) [cytosol] + hydron [cytosol]
   Genes: BAIKNLFN_05540 or BAIKNLFN_05160

36. 3-phenylpropionate transport via proton symport, reversible (periplasm)
   hydron [periplasm] + 3-phenylpropionate [periplasm] ⇌ hydron [cytosol] + 3-phenylpropionate [cytosol]
   Genes: BAIKNLFN_04864

37. D-glucuronate transport via proton symport, reversible (periplasm)
   D-glucopyranuronate [periplasm] + hydron [periplasm] ⇌ D-glucopyranuronate [cytosol] + hydron [cytosol]
   Genes: BAIKNLFN_00740 or BAIKNLFN_05506

38. glycolate transport via proton symport, reversible (periplasm)
   glycolate [periplasm] + hydron [periplasm] ⇌ glycolate [cytosol] + hydron [cytosol]
   Genes: BAIKNLFN_00405

39. 3-(3-hydroxyphenyl)propionate transport via proton symport, reversible (periplasm)
   3-(3-hydroxyphenyl)propanoate [periplasm] + hydron [periplasm] ⇌ 3-(3-hydroxyphenyl)propanoate [cytosol] + hydron [cytosol]
   Genes: BAIKNLFN_01847

40. D-lactate transport via proton symport (periplasm)
   hydron [periplasm] + (R)-lactate [periplasm] ⇌ hydron [cytosol] + (R)-lactate [cytosol]
   Genes: BAIKNLFN_00405

41. L-phenylalanine reversible transport via proton symport (periplasm)
   hydron [periplasm] + L-phenylalanine zwitterion [periplasm] ⇌ hydron [cytosol] + L-phenylalanine zwitterion [cytosol]
   Genes: BAIKNLFN_02106 or BAIKNLFN_01570

42. 5-Methylthio-D-ribose transport via proton symport (periplasm)
   S-methyl-5-thio-D-ribofuranose [cytosol] + hydron [cytosol] → S-methyl-5-thio-D-ribofuranose [periplasm] + hydron [periplasm]

43. thymidine transport in via proton symport (periplasm)
   hydron [periplasm] + thymidine [periplasm] → hydron [cytosol] + thymidine [cytosol]
   Genes: BAIKNLFN_05373 or BAIKNLFN_04726

44. 3-hydroxypropionate transport via proton symport (periplasm)
   3-hydroxypropionate [cytosol] + hydron [cytosol] → 3-hydroxypropionate [periplasm] + hydron [periplasm]

45. D-xylose transport in via proton symport (periplasm)
   hydron [periplasm] + D-xylopyranose [periplasm] → hydron [cytosol] + D-xylopyranose [cytosol]
   Genes: BAIKNLFN_00923

46. p-aminobenzoyl glutamate:H+ symporter
   N-(4-aminobenzoyl)-L-glutamate [periplasm] + hydron [periplasm] ⇌ N-(4-aminobenzoyl)-L-glutamate [cytosol] + hydron [cytosol]
   Genes: BAIKNLFN_03293

47. acetoacetate transport via proton symport  (periplasm)
   acetoacetate [periplasm] + hydron [periplasm] ⇌ acetoacetate [cytosol] + hydron [cytosol]
   Genes: GAP

48. Butyrate transport via proton symport, reversible (periplasm)
   butyrate [periplasm] + hydron [periplasm] ⇌ butyrate [cytosol] + hydron [cytosol]
   Genes: GAP

49. L-idonate transport via proton symport, reversible (periplasm), EC 3.6.3
   hydron [periplasm] + L-idonate [periplasm] ⇌ hydron [cytosol] + L-idonate [cytosol]
   Genes: GAP

50. D-fructuronate transport via proton symport, reversible (periplasm)
   D-fructofuranuronate [periplasm] + hydron [periplasm] ⇌ D-fructofuranuronate [cytosol] + hydron [cytosol]
   Genes: GAP

51. hexanoate transport via proton symport, reversible (periplasm)
   hydron [periplasm] + hexanoate [periplasm] ⇌ hydron [cytosol] + hexanoate [cytosol]
   Genes: GAP

52. 5-Dehydro-D-gluconate transport via proton symport, reversible (periplasm)
   5-dehydro-D-gluconate [periplasm] + hydron [periplasm] ⇌ 5-dehydro-D-gluconate [cytosol] + hydron [cytosol]
   Genes: GAP

53. uridine transport in via proton symport (periplasm)
   hydron [periplasm] + uridine [periplasm] → hydron [cytosol] + uridine [cytosol]
   Genes: BAIKNLFN_04738

54. L-xylulose transport in via proton symport (periplasm)
   hydron [periplasm] + L-xylulose [periplasm] → hydron [cytosol] + L-xylulose [cytosol]
   Genes: BAIKNLFN_00375 and BAIKNLFN_00376 and BAIKNLFN_00377

55. N-acetylneuraminate proton symport (periplasm)
   N-acetyl-beta-neuraminate [periplasm] + hydron [periplasm] → N-acetyl-beta-neuraminate [cytosol] + hydron [cytosol]
   Genes: BAIKNLFN_00008

56. adenosine transport in via proton symport (periplasm)
   adenosine [periplasm] + hydron [periplasm] → adenosine [cytosol] + hydron [cytosol]
   Genes: BAIKNLFN_05373 or BAIKNLFN_04726

57. L-aspartate transport in via proton symport (periplasm)
   L-aspartate(1-) [periplasm] + hydron [periplasm] → L-aspartate(1-) [cytosol] + hydron [cytosol]
   Genes: BAIKNLFN_01044

58. succinate:aspartate antiporter (periplasm)
   L-aspartate(1-) [periplasm] + succinate(2-) [cytosol] ⇌ L-aspartate(1-) [cytosol] + succinate(2-) [periplasm]
   Genes: BAIKNLFN_01155 or BAIKNLFN_01086 or BAIKNLFN_02154

59. L-aspartate uptake via facillitated diffusion
   L-aspartate(1-) [periplasm] ⇌ L-aspartate(1-) [cytosol]
   Genes: BAIKNLFN_03075

60. succinate:fumarate antiporter (periplasm)
   fumarate(2-) [periplasm] + succinate(2-) [cytosol] ⇌ fumarate(2-) [cytosol] + succinate(2-) [periplasm]
   Genes: BAIKNLFN_01086 or BAIKNLFN_02154 or BAIKNLFN_01155

61. fumarate transport via diffusion in (periplasm)
   fumarate(2-) [periplasm] ⇌ fumarate(2-) [cytosol]
   Genes: BAIKNLFN_03075

62. Tartrate/succinate antiporter (periplasm)
   succinate(2-) [cytosol] + L-tartrate(2-) [periplasm] ⇌ succinate(2-) [periplasm] + L-tartrate(2-) [cytosol]
   Genes: BAIKNLFN_05475

63. Succintate transport via proton symport (3 H) (periplasm)
   3 hydron [periplasm] + succinate(2-) [periplasm] → 3 hydron [cytosol] + succinate(2-) [cytosol]
   Genes: BAIKNLFN_01086 or BAIKNLFN_01155

64. Citrate transport via succinate antiport (periplasm)
   citrate(3-) [periplasm] + succinate(2-) [cytosol] → citrate(3-) [cytosol] + succinate(2-) [periplasm]
   Genes: BAIKNLFN_02145

65. citrate transport out via proton antiport (periplasm)
   citrate(3-) [cytosol] + hydron [periplasm] → citrate(3-) [periplasm] + hydron [cytosol]

66. succinate:malate antiporter (periplasm)
   (S)-malate(2-) [periplasm] + succinate(2-) [cytosol] ⇌ (S)-malate(2-) [cytosol] + succinate(2-) [periplasm]
   Genes: BAIKNLFN_01155 or BAIKNLFN_01086 or BAIKNLFN_02154

67. L-malate transport out via proton antiport (periplasm)
   hydron [periplasm] + (S)-malate(2-) [cytosol] → hydron [cytosol] + (S)-malate(2-) [periplasm]

68. Malate transport via proton symport (2 H) (periplasm)
   2 hydron [periplasm] + (S)-malate(2-) [periplasm] → 2 hydron [cytosol] + (S)-malate(2-) [cytosol]
   Genes: BAIKNLFN_00315

69. Malate transport via proton symport (3 H) (periplasm)
   3 hydron [periplasm] + (S)-malate(2-) [periplasm] → 3 hydron [cytosol] + (S)-malate(2-) [cytosol]
   Genes: BAIKNLFN_01086 or BAIKNLFN_01155

70. succinate:D-tartrate antiporter (periplasm)
   succinate(2-) [cytosol] + D-tartrate(2-) [periplasm] ⇌ succinate(2-) [periplasm] + D-tartrate(2-) [cytosol]
   Genes: BAIKNLFN_01086

71. succinate transport via diffusion in (periplasm)
   succinate(2-) [periplasm] ⇌ succinate(2-) [cytosol]
   Genes: BAIKNLFN_03075

72. Aspartate transport via proton symport (2 H) (periplasm)
   L-aspartate(1-) [periplasm] + 2 hydron [periplasm] → L-aspartate(1-) [cytosol] + 2 hydron [cytosol]
   Genes: BAIKNLFN_00315

73. L-asparate transport via proton symport (3 H) (periplasm)
   L-aspartate(1-) [periplasm] + 3 hydron [periplasm] → L-aspartate(1-) [cytosol] + 3 hydron [cytosol]
   Genes: BAIKNLFN_01155 or BAIKNLFN_01086

74. deoxyguanosine transport in via proton symport (periplasm)
   2'-deoxyguanosine [periplasm] + hydron [periplasm] → 2'-deoxyguanosine [cytosol] + hydron [cytosol]
   Genes: BAIKNLFN_05373

75. deoxyinosine transport in via proton symport (periplasm)
   2'-deoxyinosine [periplasm] + hydron [periplasm] → 2'-deoxyinosine [cytosol] + hydron [cytosol]
   Genes: BAIKNLFN_05373

76. deoxyuridine transport in via proton symport (periplasm)
   2'-deoxyuridine [periplasm] + hydron [periplasm] → 2'-deoxyuridine [cytosol] + hydron [cytosol]
   Genes: BAIKNLFN_04726 or BAIKNLFN_05373

77. D-galactose transport in via proton symport (periplasm)
   alpha-D-galactose [periplasm] + hydron [periplasm] → alpha-D-galactose [cytosol] + hydron [cytosol]
   Genes: BAIKNLFN_05349

78. Fumarate transport via proton symport (2 H) (periplasm)
   fumarate(2-) [periplasm] + 2 hydron [periplasm] → fumarate(2-) [cytosol] + 2 hydron [cytosol]
   Genes: BAIKNLFN_00315

79. Fumarate transport via proton symport (3 H) (periplasm)
   fumarate(2-) [periplasm] + 3 hydron [periplasm] → fumarate(2-) [cytosol] + 3 hydron [cytosol]
   Genes: BAIKNLFN_01155 or BAIKNLFN_01086 or BAIKNLFN_02154

80. cytosine transport in via proton symport (periplasm)
   cytosine [periplasm] + hydron [periplasm] → cytosine [cytosol] + hydron [cytosol]
   Genes: BAIKNLFN_01831

81. Cyanate transport via proton symport (periplasm)
   cyanate [periplasm] + hydron [periplasm] → cyanate [cytosol] + hydron [cytosol]
   Genes: BAIKNLFN_01836

82. cytidine transport in via proton symport (periplasm)
   cytidine [periplasm] + hydron [periplasm] → cytidine [cytosol] + hydron [cytosol]
   Genes: BAIKNLFN_04726 or BAIKNLFN_05373

83. deoxyadenosine transport in via proton symport (periplasm)
   2'-deoxyadenosine [periplasm] + hydron [periplasm] → 2'-deoxyadenosine [cytosol] + hydron [cytosol]
   Genes: BAIKNLFN_04726 or BAIKNLFN_05373

84. deoxycytidine transport in via proton symport (periplasm)
   2'-deoxycytidine [periplasm] + hydron [periplasm] → 2'-deoxycytidine [cytosol] + hydron [cytosol]
   Genes: BAIKNLFN_04726 or BAIKNLFN_05373

85. Lysine/Cadaverine antiporter (periplasm)
   cadaverine(2+) [cytosol] + hydron [periplasm] + L-lysinium(1+) [periplasm] → cadaverine(2+) [periplasm] + hydron [cytosol] + L-lysinium(1+) [cytosol]
   Genes: BAIKNLFN_01096

86. L-lysine transport out via proton antiport (cytoplasm to periplasm)
   hydron [periplasm] + L-lysinium(1+) [cytosol] → hydron [cytosol] + L-lysinium(1+) [periplasm]
   Genes: BAIKNLFN_05319 or BAIKNLFN_02477

87. L-lysine transport via ABC system (periplasm), EC 3.6.3.21
   ATP(4-) [cytosol] + water [cytosol] + L-lysinium(1+) [periplasm] → ADP(3-) [cytosol] + hydron [cytosol] + L-lysinium(1+) [cytosol] + hydrogenphosphate [cytosol]
   Genes: BAIKNLFN_04629 and BAIKNLFN_04627 and BAIKNLFN_04631 and BAIKNLFN_04628

88. L-lysine transport in via proton symport (periplasm)
   hydron [periplasm] + L-lysinium(1+) [periplasm] → hydron [cytosol] + L-lysinium(1+) [cytosol]
   Genes: BAIKNLFN_04404

89. enterochelin transport (secretion)
   enterobactin [cytosol] + hydron [periplasm] → enterobactin [periplasm] + hydron [cytosol]
   Genes: BAIKNLFN_02123

90. putrescine transport in via proton symport
   hydron [periplasm] + 1,4-butanediammonium [periplasm] → hydron [cytosol] + 1,4-butanediammonium [cytosol]
   Genes: BAIKNLFN_02218 or BAIKNLFN_03251 or BAIKNLFN_04260

91. putrescine/ornithine antiporter (periplasm)
   L-ornithinium(1+) [cytosol] + 1,4-butanediammonium [periplasm] ⇌ L-ornithinium(1+) [periplasm] + 1,4-butanediammonium [cytosol]
   Genes: BAIKNLFN_02218

92. ornithine transport via ABC system (periplasm), EC 3.6.3.21
   ATP(4-) [cytosol] + water [cytosol] + L-ornithinium(1+) [periplasm] → ADP(3-) [cytosol] + hydron [cytosol] + L-ornithinium(1+) [cytosol] + hydrogenphosphate [cytosol]
   Genes: BAIKNLFN_04628 and BAIKNLFN_04629 and BAIKNLFN_04627 and BAIKNLFN_04631

93. arginine/ornithine antiporter (periplasm)
   L-argininium(1+) [periplasm] + L-ornithinium(1+) [cytosol] ⇌ L-argininium(1+) [cytosol] + L-ornithinium(1+) [periplasm]
   Genes: BAIKNLFN_03648

94. Arginine/agmatine antiport (periplasm)
   agmatinium(2+) [cytosol] + L-argininium(1+) [periplasm] ⇌ agmatinium(2+) [periplasm] + L-argininium(1+) [cytosol]
   Genes: BAIKNLFN_01078

95. L-arginine transport out via proton antiport (cytoplasm to periplasm)
   L-argininium(1+) [cytosol] + hydron [periplasm] → L-argininium(1+) [periplasm] + hydron [cytosol]
   Genes: BAIKNLFN_05319

96. L-arginine transport via ABC system (periplasm), EC 3.6.3.21
   L-argininium(1+) [periplasm] + ATP(4-) [cytosol] + water [cytosol] → ADP(3-) [cytosol] + L-argininium(1+) [cytosol] + hydron [cytosol] + hydrogenphosphate [cytosol]
   Genes: (BAIKNLFN_04629 and BAIKNLFN_04627 and BAIKNLFN_04631 and BAIKNLFN_04628) or (BAIKNLFN_02467 and BAIKNLFN_02463 and BAIKNLFN_02466 and BAIKNLFN_02465 and BAIKNLFN_02464)

97. Lipoate transport via proton symport (periplasm)
   hydron [periplasm] + (R)-lipoic acid [periplasm] → hydron [cytosol] + (R)-lipoic acid [cytosol]

98. shikimate transport in via proton symport (periplasm)
   hydron [periplasm] + shikimate [periplasm] → hydron [cytosol] + shikimate [cytosol]
   Genes: BAIKNLFN_04208

99. melibiose transport in via symport (periplasm)
   hydron [periplasm] + melibiose [periplasm] → hydron [cytosol] + melibiose [cytosol]
   Genes: BAIKNLFN_01083 or BAIKNLFN_01837

100. melibiose transport in via antiport (periplasm)
   hydron [periplasm] + melibiose [cytosol] → hydron [cytosol] + melibiose [periplasm]
   Genes: BAIKNLFN_03388

101. L-rhamnose transport via proton symport (periplasm)
   hydron [periplasm] + L-rhamnopyranose [periplasm] → hydron [cytosol] + L-rhamnopyranose [cytosol]
   Genes: BAIKNLFN_00738

102. inosine transport in via proton symport (periplasm)
   hydron [periplasm] + inosine [periplasm] → hydron [cytosol] + inosine [cytosol]
   Genes: BAIKNLFN_05373 or BAIKNLFN_04738 or BAIKNLFN_04726

103. inosine transport out via proton antiport (perisplasm)
   hydron [periplasm] + inosine [cytosol] → hydron [cytosol] + inosine [periplasm]
   Genes: BAIKNLFN_00479

104. L-Lyxose transport via proton symport (periplasm)
   hydron [periplasm] + L-lyxopyranose [periplasm] → hydron [cytosol] + L-lyxopyranose [cytosol]
   Genes: BAIKNLFN_00738

105. Lactose transport via proton aniport (periplasm)
   hydron [periplasm] + lactose [cytosol] → hydron [cytosol] + lactose [periplasm]
   Genes: BAIKNLFN_03388 or BAIKNLFN_04418 or BAIKNLFN_01531

106. Lactose transport via proton symport (periplasm)
   hydron [periplasm] + lactose [periplasm] → hydron [cytosol] + lactose [cytosol]
   Genes: BAIKNLFN_01837

107. D-glucose transport in via proton symport (periplasm)
   D-glucopyranose [periplasm] + hydron [periplasm] → D-glucopyranose [cytosol] + hydron [cytosol]
   Genes: BAIKNLFN_05349

108. xanthine transport in via proton symport (periplasm)
   hydron [periplasm] + 7H-xanthine [periplasm] → hydron [cytosol] + 7H-xanthine [cytosol]
   Genes: BAIKNLFN_05279 or BAIKNLFN_00454 or BAIKNLFN_05284

109. xanthine reversible transport (periplasm)
   7H-xanthine [periplasm] ⇌ 7H-xanthine [cytosol]

110. guanine transport in via proton symport (periplasm)
   guanine [periplasm] + hydron [periplasm] → guanine [cytosol] + hydron [cytosol]
   Genes: BAIKNLFN_00454

111. Guanine transport via diffusion (periplasm)
   guanine [periplasm] ⇌ guanine [cytosol]
   Genes: BAIKNLFN_05281 or BAIKNLFN_01030

112. formate transport via proton symport (uptake only, periplasm)
   formate [periplasm] + hydron [periplasm] → formate [cytosol] + hydron [cytosol]
   Genes: BAIKNLFN_02507 or BAIKNLFN_04819

113. formate transport via diffusion (cytoplasm to periplasm)
   formate [cytosol] → formate [periplasm]
   Genes: BAIKNLFN_02507 or BAIKNLFN_04819

114. manganese (Mn+2) transport in via proton symport (periplasm)
   hydron [periplasm] + manganese(2+) [periplasm] → hydron [cytosol] + manganese(2+) [cytosol]
   Genes: BAIKNLFN_04725

115. L-homoserineserine efflux via proton symport
   hydron [periplasm] + L-homoserine [cytosol] → hydron [cytosol] + L-homoserine [periplasm]
   Genes: BAIKNLFN_02415 or BAIKNLFN_00647

116. uracil transport in via proton symport (periplasm)
   hydron [periplasm] + uracil [periplasm] → hydron [cytosol] + uracil [cytosol]
   Genes: BAIKNLFN_04824 or BAIKNLFN_02685

117. uracil export via facillitated diffusion (periplasm)
   uracil [cytosol] → uracil [periplasm]

118. guanosine transport in via proton symport (periplasm)
   guanosine [periplasm] + hydron [periplasm] → guanosine [cytosol] + hydron [cytosol]
   Genes: BAIKNLFN_05373

119. guanosine transport out via proton antiport (periplasm)
   guanosine [cytosol] + hydron [periplasm] → guanosine [periplasm] + hydron [cytosol]
   Genes: BAIKNLFN_00479

120. Glycine betaine transport via proton symport (periplasm)
   glycine betaine [periplasm] + hydron [periplasm] → glycine betaine [cytosol] + hydron [cytosol]
   Genes: BAIKNLFN_03895 or BAIKNLFN_01073

121. Glycine betaine transport via proton antiport (periplasm)
   glycine betaine [cytosol] + hydron [periplasm] → glycine betaine [periplasm] + hydron [cytosol]
   Genes: GAP

122. Glycine betaine transport via ABC system (periplasm)
   ATP(4-) [cytosol] + glycine betaine [periplasm] + water [cytosol] → ADP(3-) [cytosol] + glycine betaine [cytosol] + hydron [cytosol] + hydrogenphosphate [cytosol]
   Genes: (BAIKNLFN_04380 and BAIKNLFN_04378 and BAIKNLFN_04379 and BAIKNLFN_04377) or (BAIKNLFN_05039 and BAIKNLFN_05041 and BAIKNLFN_05040)

123. D-galactonate transport via proton symport (periplasm)
   D-galactonate [periplasm] + hydron [periplasm] → D-galactonate [cytosol] + hydron [cytosol]
   Genes: BAIKNLFN_00508

124. D-serine transport in via proton symport (periplasm)
   hydron [periplasm] + D-serine [periplasm] → hydron [cytosol] + D-serine [cytosol]
   Genes: BAIKNLFN_01229

125. L-threonine efflux transport via proton antiport (periplasm)
   hydron [periplasm] + L-threonine zwitterion [cytosol] → hydron [cytosol] + L-threonine zwitterion [periplasm]
   Genes: BAIKNLFN_02415 or BAIKNLFN_00646

126. L-threonine transport via ABC system (periplasm)
   ATP(4-) [cytosol] + water [cytosol] + L-threonine zwitterion [periplasm] → ADP(3-) [cytosol] + hydron [cytosol] + hydrogenphosphate [cytosol] + L-threonine zwitterion [cytosol]
   Genes: BAIKNLFN_00237 and BAIKNLFN_00236 and BAIKNLFN_00241 and BAIKNLFN_00238 and BAIKNLFN_00235

127. L-threonine  via sodium symport (periplasm)
   sodium(1+) [periplasm] + L-threonine zwitterion [periplasm] → sodium(1+) [cytosol] + L-threonine zwitterion [cytosol]
   Genes: BAIKNLFN_05502

128. L-threonine reversible transport via proton symport (periplasm)
   hydron [periplasm] + L-threonine zwitterion [periplasm] → hydron [cytosol] + L-threonine zwitterion [cytosol]
   Genes: BAIKNLFN_05531

129. Orotate transport via proton symport (2 H) (periplasm)
   2 hydron [periplasm] + orotate [periplasm] → 2 hydron [cytosol] + orotate [cytosol]
   Genes: BAIKNLFN_00315

130. D-Malate transport via proton symport (2 H) (periplasm)
   2 hydron [periplasm] + (R)-malate(2-) [periplasm] → 2 hydron [cytosol] + (R)-malate(2-) [cytosol]
   Genes: BAIKNLFN_00315

131. choline transport via proton symport (periplasm)
   choline [periplasm] + hydron [periplasm] → choline [cytosol] + hydron [cytosol]
   Genes: BAIKNLFN_01805 or BAIKNLFN_03895

132. choline transport via proton antiport (periplasm)
   choline [cytosol] + hydron [periplasm] → choline [periplasm] + hydron [cytosol]
   Genes: GAP

133. choline transport via ABC system (periplasm)
   ATP(4-) [cytosol] + choline [periplasm] + water [cytosol] → ADP(3-) [cytosol] + choline [cytosol] + hydron [cytosol] + hydrogenphosphate [cytosol]
   Genes: BAIKNLFN_04378 and BAIKNLFN_04377 and BAIKNLFN_04380 and BAIKNLFN_04379

134. L-phenylalanine transport out (periplasm)
   L-phenylalanine zwitterion [cytosol] → L-phenylalanine zwitterion [periplasm]
   Genes: BAIKNLFN_03449

135. L-tyrosine transport out (periplasm)
   L-tyrosine [cytosol] → L-tyrosine [periplasm]
   Genes: BAIKNLFN_03449

136. L-tryptophan transport out (periplasm)
   L-tryptophan zwitterion [cytosol] → L-tryptophan zwitterion [periplasm]
   Genes: BAIKNLFN_03449

137. taurine transport via ABC system (periplasm), EC 3.6.3.36
   ATP(4-) [cytosol] + water [cytosol] + taurine [periplasm] → ADP(3-) [cytosol] + hydron [cytosol] + hydrogenphosphate [cytosol] + taurine [cytosol]
   Genes: BAIKNLFN_01855 and BAIKNLFN_01857 and BAIKNLFN_01856

138. NMN transport via NMN glycohydrolase (periplasm), EC 3.2.2.14
   water [cytosol] + NMN(-) [periplasm] → hydron [cytosol] + nicotinamide [cytosol] + D-ribofuranose 5-phosphate(2-) [cytosol]

139. thiamine transport via ABC system (periplasm)
   ATP(4-) [cytosol] + water [cytosol] + thiamine(1+) [periplasm] → ADP(3-) [cytosol] + hydron [cytosol] + hydrogenphosphate [cytosol] + thiamine(1+) [cytosol]
   Genes: BAIKNLFN_01526 and BAIKNLFN_01528 and BAIKNLFN_01527

140. trehalose transport via PEP:Pyr PTS (periplasm), EC 2.7.1.69
   phosphonatoenolpyruvate [cytosol] + alpha,alpha-trehalose [periplasm] → pyruvate [cytosol] + alpha,alpha-trehalose 6-phosphate(2-) [cytosol]
   Genes: BAIKNLFN_04750 and BAIKNLFN_01264 and BAIKNLFN_04749 and BAIKNLFN_04748

141. D-xylose transport via ABC system (periplasm)
   ATP(4-) [cytosol] + water [cytosol] + D-xylopyranose [periplasm] → ADP(3-) [cytosol] + hydron [cytosol] + hydrogenphosphate [cytosol] + D-xylopyranose [cytosol]
   Genes: BAIKNLFN_00366 and BAIKNLFN_00364 and BAIKNLFN_00365

142. Cob(1)alamin transport via ABC system (periplasm), EC 3.6.3.33
   ATP(4-) [cytosol] + cob(I)alamin(1-) [periplasm] + water [cytosol] → ADP(3-) [cytosol] + cob(I)alamin(1-) [cytosol] + hydron [cytosol] + hydrogenphosphate [cytosol]
   Genes: BAIKNLFN_03756 and BAIKNLFN_01617 and BAIKNLFN_03758

143. N-Acetyl-D-glucosamine transport via PEP:Pyr PTS  (periplasm)
   N-acetyl-D-glucosamine [periplasm] + phosphonatoenolpyruvate [cytosol] → N-acetyl-D-glucosamine 6-phosphate(2-) [cytosol] + pyruvate [cytosol]
   Genes: (BAIKNLFN_04749 and BAIKNLFN_04750 and BAIKNLFN_04748 and BAIKNLFN_02869) or (BAIKNLFN_04748 and BAIKNLFN_04749 and BAIKNLFN_02206)

144. N-acetyl-D-mannosamine transport via PTS  (periplasm)
   N-acetyl-D-mannosamine [periplasm] + phosphonatoenolpyruvate [cytosol] → N-acetyl-D-mannopyranosamine 6-phosphate(2-) [cytosol] + pyruvate [cytosol]
   Genes: BAIKNLFN_04748 and BAIKNLFN_03913 and BAIKNLFN_04749 and BAIKNLFN_03912 and BAIKNLFN_03914

145. M-diaminopimelic acid ABC transport (periplasm)
   meso-2,6-diaminopimelic acid dizwitterion [periplasm] + ATP(4-) [cytosol] + water [cytosol] → meso-2,6-diaminopimelic acid dizwitterion [cytosol] + ADP(3-) [cytosol] + hydron [cytosol] + hydrogenphosphate [cytosol]

146. Na+/Acetate symport (periplasm)
   acetate [periplasm] + sodium(1+) [periplasm] → acetate [cytosol] + sodium(1+) [cytosol]
   Genes: BAIKNLFN_01034

147. Dihydroxyacetone transport via facilitated diffusion (periplasm)
   dihydroxyacetone [periplasm] ⇌ dihydroxyacetone [cytosol]

148. L-aspartate transport via ABC system (periplasm), EC 3.6.3.21
   L-aspartate(1-) [periplasm] + ATP(4-) [cytosol] + water [cytosol] → ADP(3-) [cytosol] + L-aspartate(1-) [cytosol] + hydron [cytosol] + hydrogenphosphate [cytosol]
   Genes: BAIKNLFN_02186 and BAIKNLFN_02184 and BAIKNLFN_02187 and BAIKNLFN_02185

149. Hypoxanthine transport (periplasm)
   hypoxanthine [periplasm] ⇌ hypoxanthine [cytosol]
   Genes: BAIKNLFN_01030 or BAIKNLFN_05281

150. Nicotinic acid uptake (periplasm)
   nicotinate [periplasm] → nicotinate [cytosol]

151. Carnitine/butyrobetaine antiporter (periplasm)
   (R)-carnitine [periplasm] + 4-(trimethylammonio)butanoate [cytosol] → (R)-carnitine [cytosol] + 4-(trimethylammonio)butanoate [periplasm]
   Genes: BAIKNLFN_01500

152. D-fructose transport via PEP:Pyr PTS (periplasm)
   beta-D-fructofuranose [periplasm] + phosphonatoenolpyruvate [cytosol] → beta-D-fructofuranose 1-phosphate(2-) [cytosol] + pyruvate [cytosol]
   Genes: BAIKNLFN_04748 and BAIKNLFN_04415 and BAIKNLFN_04417 and BAIKNLFN_04749

153. D-sorbitol transport via PEP:Pyr PTS (periplasm)
   phosphonatoenolpyruvate [cytosol] + D-glucitol [periplasm] → pyruvate [cytosol] + D-glucitol 6-phosphate(2-) [cytosol]
   Genes: BAIKNLFN_04749 and BAIKNLFN_05065 and BAIKNLFN_05064 and BAIKNLFN_05063 and BAIKNLFN_04748

154. butanesulfonate transport via ABC system (periplasm)
   ATP(4-) [cytosol] + butane-1-sulfonate [periplasm] + water [cytosol] → ADP(3-) [cytosol] + butane-1-sulfonate [cytosol] + hydron [cytosol] + hydrogenphosphate [cytosol]
   Genes: (BAIKNLFN_02538 and BAIKNLFN_02537 and BAIKNLFN_02540) or (BAIKNLFN_01856 and BAIKNLFN_01855 and BAIKNLFN_01857)

155. ethanesulfonate transport via ABC system (periplasm)
   ATP(4-) [cytosol] + ethanesulfonate [periplasm] + water [cytosol] → ADP(3-) [cytosol] + ethanesulfonate [cytosol] + hydron [cytosol] + hydrogenphosphate [cytosol]
   Genes: BAIKNLFN_02538 and BAIKNLFN_02537 and BAIKNLFN_02540

156. sulfoacetate transport via ABC system (periplasm)
   ATP(4-) [cytosol] + water [cytosol] + sulfonatoacetate [periplasm] → ADP(3-) [cytosol] + hydron [cytosol] + hydrogenphosphate [cytosol] + sulfonatoacetate [cytosol]
   Genes: BAIKNLFN_02538 and BAIKNLFN_02537 and BAIKNLFN_02540

157. protoheme transport via ABC system (periplasm), EC 3.6.3.41
   ATP(4-) [cytosol] + water [cytosol] + ferroheme b(2-) [cytosol] → ADP(3-) [cytosol] + hydron [cytosol] + ferroheme b(2-) [periplasm] + hydrogenphosphate [cytosol]
   Genes: BAIKNLFN_04461 and BAIKNLFN_04462 and BAIKNLFN_04460 and BAIKNLFN_04463 and BAIKNLFN_04464

158. L-methionine S-oxide transport via ABC system (periplasm)
   ATP(4-) [cytosol] + water [cytosol] + L-methionine (S)-S-oxide [periplasm] → ADP(3-) [cytosol] + hydron [cytosol] + L-methionine (S)-S-oxide [cytosol] + hydrogenphosphate [cytosol]

159. isethionate transport via ABC system (periplasm)
   ATP(4-) [cytosol] + water [cytosol] + isethionate [periplasm] → ADP(3-) [cytosol] + hydron [cytosol] + isethionate [cytosol] + hydrogenphosphate [cytosol]
   Genes: (BAIKNLFN_01855 and BAIKNLFN_01856 and BAIKNLFN_01857) or (BAIKNLFN_02537 and BAIKNLFN_02538 and BAIKNLFN_02540)